One subsystem of P. distasonis H1 (complicatedZ/CGP), a genome-scale metabolic model of an organism or community that the file does not name: 10 reactions and 8 genes.
The model file names no subsystems; reactions are grouped by the subsystem or pathway that their identifiers have in BiGG, VMH, KEGG or MetaCyc, so a group may be only a fragment of its pathway.

1. 5-methyltetrahydrofolate:NADP+ oxidoreductase, EC 1.5.1.20
   NADP + 5-Methyltetrahydrofolate <=> NADPH + H+ + 5-10-Methylenetetrahydrofolate  (cytosol)
   Genes: BHIDAHBG_01165

2. 5,10-methylenetetrahydrofolate:NADP+ oxidoreductase, EC 1.5.1.5
   NADP + 5-10-Methylenetetrahydrofolate <=> NADPH + 5-10-Methenyltetrahydrofolate  (cytosol)
   Genes: BHIDAHBG_01348

3. 5,10-Methenyltetrahydrofolate 5-hydrolase(decyclizing), EC 3.5.4.9
   H2O + 5-10-Methenyltetrahydrofolate <=> H+ + 10-Formyltetrahydrofolate  (cytosol)
   Genes: BHIDAHBG_01348

4. 5-Formiminotetrahydrofolate ammonia-lyase (cyclizing), EC 4.3.1.4
   NH3 + 5-10-Methenyltetrahydrofolate => 2 H+ + 5-Formiminotetrahydrofolate  (cytosol)
   Genes: BHIDAHBG_02021

5. rxn03005, EC 2.1.2.2
   2 H+ + Tetrahydrofolate + N-Formyl-GAR <=> H2O + 5-10-Methenyltetrahydrofolate + GAR  (cytosol)
   Genes: BHIDAHBG_03350

6. S-Aminomethyldihydrolipoylprotein:(6S)-tetrahydrofolate aminomethyltransferase (ammonia-forming), EC 2.1.2.10
   H2O + 5-10-Methenyltetrahydrofolate <=> H+ + 5-Formyltetrahydrofolate  (cytosol)
   Genes: BHIDAHBG_00235

7. 5-Formyltetrahydrofolate cyclo-ligase (ADP-forming), EC 6.3.3.2
   ATP + 5-Formyltetrahydrofolate => ADP + Phosphate + 5-10-Methenyltetrahydrofolate  (cytosol)
   Genes: BHIDAHBG_01363

8. Formate:tetrahydrofolate ligase (ADP-forming), EC 6.3.4.3
   ATP + Formate + Tetrahydrofolate => ADP + Phosphate + 10-Formyltetrahydrofolate  (cytosol)
   Genes: BHIDAHBG_00501

9. 5,6,7,8-Tetrahydrofolate:NADP+ oxidoreductase, EC 1.5.1.3
   NADP + Tetrahydrofolate <=> NADPH + H+ + Dihydrofolate  (cytosol)
   Genes: BHIDAHBG_01915

10. Dihydrofolate:NADP+ oxidoreductase, EC 1.5.1.3
   NADP + Dihydrofolate <=> NADPH + H+ + Folate  (cytosol)
   Genes: BHIDAHBG_01915

Genes: BHIDAHBG_01165, BHIDAHBG_01348, BHIDAHBG_02021, BHIDAHBG_01363, BHIDAHBG_00501, BHIDAHBG_03350, BHIDAHBG_00235, BHIDAHBG_01915

Subsystem: One carbon pool by folate